One subsystem of input (galaxyproject/tools-iuc), a genome-scale metabolic model of an organism or community that the file does not name: 14 reactions and 7 genes.
The model file names no subsystems; reactions are grouped by the subsystem or pathway that their identifiers have in BiGG, VMH, KEGG or MetaCyc, so a group may be only a fragment of its pathway.

- Citrate ⇌ Isocitrate in the cytosol. citrate hydroxymutase (EC 4.2.1.3), encoded by sp_P25516_ACNA_ECOLI or sp_P36683_ACNB_ECOLI.
- Isocitrate ⇌ H2O + cis-Aconitate in the cytosol. isocitrate hydro-lyase (cis-aconitate-forming) (EC 4.2.1.3), encoded by sp_P25516_ACNA_ECOLI or sp_P36683_ACNB_ECOLI.
- Citrate ⇌ H2O + cis-Aconitate in the cytosol. citrate hydro-lyase (cis-aconitate-forming) (EC 4.2.1.3), encoded by sp_P25516_ACNA_ECOLI or sp_P36683_ACNB_ECOLI.
- D-threo-Isocitric acid ⇌ H2O + cis-Aconitate in the cytosol. isocitrate hydro-lyase (cis-aconitate-forming) (EC 4.2.1.3), encoded by sp_P25516_ACNA_ECOLI or sp_P36683_ACNB_ECOLI.
- D-erythro-Isocitric acid ⇌ H2O + cis-Aconitate in the cytosol. isocitrate hydro-lyase (cis-aconitate-forming) (EC 4.2.1.3), encoded by sp_P25516_ACNA_ECOLI or sp_P36683_ACNB_ECOLI.
- Citrate ⇌ D-threo-Isocitric acid in the cytosol. citrate hydroxymutase (EC 4.2.1.3), encoded by sp_P25516_ACNA_ECOLI or sp_P36683_ACNB_ECOLI.
- Citrate ⇌ D-erythro-Isocitric acid in the cytosol. citrate hydroxymutase (EC 4.2.1.3), encoded by sp_P25516_ACNA_ECOLI or sp_P36683_ACNB_ECOLI.
- Fumarate + Menaquinol 8 → Succinate + Menaquinone 8 in the cytosol. fumarate reductase (EC 1.3.5.1), encoded by (sp_P00363_FRDA_ECOLI or sp_P0AC41_SDHA_ECOLI or sp_P0AC47_FRDB_ECOLI) and sp_P0A8Q0_FRDC_ECOLI and sp_P0A8Q3_FRDD_ECOLI.
- Succinate + Ubiquinone-8 → Fumarate + Ubiquinol-8 in the cytosol. fumarate reductase complex (i.e. FRD, involved in anaerobic respiration, repressed in aerobic respiration) (EC 1.3.5.1), encoded by (sp_P00363_FRDA_ECOLI or sp_P0AC41_SDHA_ECOLI or sp_P0AC47_FRDB_ECOLI) and sp_P0A8Q0_FRDC_ECOLI and sp_P0A8Q3_FRDD_ECOLI.
- Fumarate + 2-Demethylmenaquinol 8 → Succinate + 2-Demethylmenaquinone 8 in the cytosol. fumarate reductase (EC 1.3.5.1), encoded by (sp_P00363_FRDA_ECOLI or sp_P0AC41_SDHA_ECOLI or sp_P0AC47_FRDB_ECOLI) and sp_P0A8Q0_FRDC_ECOLI and sp_P0A8Q3_FRDD_ECOLI.
- Succinate + Ubiquinone-6 → Fumarate + Ubiquinol-6 in the cytosol. Succinic dehydrogenase (EC 1.3.5.1), encoded by (sp_P00363_FRDA_ECOLI or sp_P0AC41_SDHA_ECOLI or sp_P0AC47_FRDB_ECOLI) and sp_P0A8Q0_FRDC_ECOLI and sp_P0A8Q3_FRDD_ECOLI.
- Fumarate + Menaquinol6 → Succinate + Menaquinone6 in the cytosol. fumarate reductase (EC 1.3.5.1), encoded by (sp_P00363_FRDA_ECOLI or sp_P0AC41_SDHA_ECOLI or sp_P0AC47_FRDB_ECOLI) and sp_P0A8Q0_FRDC_ECOLI and sp_P0A8Q3_FRDD_ECOLI.
- Fumarate [cytosol] + mql7 [extracellular space] ⇌ Succinate [cytosol] + Menaquinone 7 [extracellular space]. succinate dehydrogenase (menaquinol 7:0 proton) (EC 1.3.5.1), encoded by (sp_P00363_FRDA_ECOLI or sp_P0AC41_SDHA_ECOLI or sp_P0AC47_FRDB_ECOLI) and sp_P0A8Q0_FRDC_ECOLI and sp_P0A8Q3_FRDD_ECOLI.
- Fumarate [cytosol] + methymenaquinol 7 [extracellular space] → Succinate [cytosol] + methylmenaquinone 7 [extracellular space]. succinate dehydrogenase (methylmenaquinol 7: 0proton) (EC 1.3.5.1), encoded by (sp_P00363_FRDA_ECOLI or sp_P0AC41_SDHA_ECOLI or sp_P0AC47_FRDB_ECOLI) and sp_P0A8Q0_FRDC_ECOLI and sp_P0A8Q3_FRDD_ECOLI.

Subsystem: methylaspartate cycle